One subsystem of miBC2022_Adlercreutzia_agrestimuris_DSM109821-draft (thh32/MiMiC2), a genome-scale metabolic model of an organism or community that the file does not name: 9 reactions and 1 gene.

1. (3R)-3-Hydroxyacyl-CoA:NADP+ oxidoreductase, EC 1.1.1.36
   NADP + (R)-3-Hydroxyacyl-CoA <=> H+ + NADPH + 3-Oxoacyl-CoA  (cytosol)
   Genes: NODE_3_length_287758_cov_510.490171_35576_36316

2. 3_Hydroxybutyryl_CoA_reductase, EC 1.1.1.36
   NAD + M_3_Hydroxybutyryl_CoA <=> 2 H+ + NADH + Acetoacetyl-CoA  (cytosol)
   Genes: NODE_3_length_287758_cov_510.490171_35576_36316

3. (R)-3-Hydroxybutanoyl-CoA:NADP+ oxidoreductase, EC 1.1.1.36
   H+ + NADPH + Acetoacetyl-CoA => NADP + (R)-3-Hydroxybutanoyl-CoA  (cytosol)
   Genes: NODE_3_length_287758_cov_510.490171_35576_36316

4. (S)-3-Hydroxybutanoyl-CoA:NADP+ oxidoreductase, EC 1.1.1.36
   2 H+ + NADPH + Acetoacetyl-CoA => NADP + 3-Hydroxybutanoyl-CoA  (cytosol)
   Genes: NODE_3_length_287758_cov_510.490171_35576_36316

5. (3R)-3-Hydroxyacyl-CoA:NADP+ oxidoreductase, EC 1.1.1.36
   H+ + NADPH + 3-Oxodecanoyl-CoA <=> NADP + (R)-Hydroxydecanoyl-CoA  (cytosol)
   Genes: NODE_3_length_287758_cov_510.490171_35576_36316

6. (R)-Hydroxyacyl-CoA:NADP oxidoreductase, EC 1.1.1.36
   H+ + NADPH + 3-Oxododecanoyl-CoA <=> NADP + (R)-3-Hydroxydodecanoyl-CoA  (cytosol)
   Genes: NODE_3_length_287758_cov_510.490171_35576_36316

7. (3R)-3-Hydroxyacyl-CoA:NADP+ oxidoreductase, EC 1.1.1.36
   H+ + NADPH + 3-Oxotetradecanoyl-CoA <=> NADP + (R)-3-hydroxytetradecanoyl-coa  (cytosol)
   Genes: NODE_3_length_287758_cov_510.490171_35576_36316

8. (3R)-3-Hydroxyacyl-CoA:NADP+ oxidoreductase, EC 1.1.1.36
   H+ + NADPH + 3-Oxohexanoyl-CoA <=> NADP + (R)-Hydroxyhexanoyl-CoA  (cytosol)
   Genes: NODE_3_length_287758_cov_510.490171_35576_36316

9. (3R)-3-Hydroxyacyl-CoA:NADP+ oxidoreductase, EC 1.1.1.36
   H+ + NADPH + 3-Oxooctanoyl-CoA <=> NADP + (R)-Hydroxyoctanoyl-CoA  (cytosol)
   Genes: NODE_3_length_287758_cov_510.490171_35576_36316

Subsystem: 4-oxopentanoate degradation